Riboflavin metabolism in Limosilactobacillus reuteri
Subsystem of Lactobacillus reuteri strain KLR1001 (Tjmoutinho/Lactobacillus), a genome-scale metabolic model of Limosilactobacillus reuteri. It holds 8 reactions and 6 genes.
The model file names no subsystems; reactions are grouped by the subsystem or pathway that their identifiers have in BiGG, VMH, KEGG or MetaCyc, so a group may be only a fragment of its pathway.

1. D-ribulose 5-phosphate formate-lyase (L-3,4-dihydroxybutan-2-one 4-phosphate-forming), EC 4.1.99.12
   D-Ribulose5-phosphate → Formate + H+ + 3-4-dihydroxy-2-butanone4-phosphate  (cytosol)
   Genes: (1598_._292_._peg_._135 or 1598_._292_._peg_._1620) and 1598_._292_._peg_._135

2. 5-amino-6-(D-ribitylamino)uracil butanedionetransferase, EC 2.5.1.78
   4--1-D-Ribitylamino-5-aminouracil + 3-4-dihydroxy-2-butanone4-phosphate ⇌ 2 H2O + Phosphate + H+ + 6-7-Dimethyl-8--1-D-ribityllumazine  (cytosol)
   Genes: 1598_._292_._peg_._134

3. 6,7-Dimethyl-8-(1-D-ribityl)lumazine:6,7-dimethyl-8-(1-D-ribityl)lumazine 2,3-butanediyltransferase, EC 2.5.1.9
   H+ + 2 6-7-Dimethyl-8--1-D-ribityllumazine → Riboflavin + 4--1-D-Ribitylamino-5-aminouracil  (cytosol)
   Genes: 1598_._292_._peg_._136

4. ATP:riboflavin 5'-phosphotransferase, EC 2.7.1.26
   ATP + Riboflavin ⇌ ADP + FMN + H+  (cytosol)
   Genes: 1598_._292_._peg_._1727 and 1598_._292_._peg_._1727

5. ATP:FMN adenylyltransferase, EC 2.7.7.2
   ATP + FMN → PPi + FAD  (cytosol)
   Genes: 1598_._292_._peg_._1727 and 1598_._292_._peg_._1727

6. GTP 7,8-8,9-dihydrolase (diphosphate-forming), EC 3.5.4.25
   3 H2O + GTP → PPi + Formate + 3 H+ + 2,5-Diamino-6-(5'-phosphoribosylamino)-4-pyrimidineone  (cytosol)
   Genes: 1598_._292_._peg_._135

7. 2,5-Diamino-6-hydroxy-4-(5-phosphoribosylamino)-pyrimidine 2-aminohydrolase, EC 3.5.4.26
   H2O + H+ + 2,5-Diamino-6-(5'-phosphoribosylamino)-4-pyrimidineone → NH3 + 5-Amino-6--5-phosphoribosylaminouracil  (cytosol)
   Genes: 1598_._292_._peg_._137 and 1598_._292_._peg_._137

8. 5-amino-6-(5-phosphoribitylamino)uracil:NADP+ 1'-oxidoreductase, EC 1.1.1.193
   NADP + 5-Amino-6--5-phosphoribitylaminouracil ⇌ NADPH + H+ + 5-Amino-6--5-phosphoribosylaminouracil  (cytosol)
   Genes: 1598_._292_._peg_._137 or 1598_._292_._peg_._137